Glyoxylate and dicarboxylate metabolism in Blattabacterium sp. (Blaberus giganteus)
Subsystem of Path2Models BMID000000142670, a genome-scale metabolic model of Blattabacterium sp. (Blaberus giganteus). It holds 6 reactions and 5 genes.
The model assigns no subsystems; reactions are grouped by the KEGG pathway of their KEGG reaction, so a group may be only a fragment of its pathway. Arrows are two-way because the pipeline did not curate directions.

1. isocitrate hydro-lyase (cis-aconitate-forming), EC 4.2.1.3
   H2O + cis-aconitate(3-) ⇌ isocitrate(3-)  (intracellular)
   Genes: BGIGA_608
   KEGG R01900

2. citrate hydro-lyase (cis-aconitate-forming), EC 4.2.1.3, 4.2.1.4
   H2O + cis-aconitate(3-) ⇌ citrate  (intracellular)
   Genes: BGIGA_608
   KEGG R01325

3. acetyl-CoA:oxaloacetate C-acetyltransferase (thioester-hydrolysing), EC 2.3.3.1, 2.3.3.3, 4.1.3.7
   H2O + acetyl-CoA(4-) + oxaloacetate ⇌ H(+) + CoA + citrate  (intracellular)
   Genes: BGIGA_099
   KEGG R00351

4. (S)-malate:NAD+ oxidoreductase, EC 1.1.1.299, 1.1.1.37, 1.1.1.38
   H(+) + NADH(2-) + oxaloacetate ⇌ NAD(+) + (S)-malate  (intracellular)
   Genes: BGIGA_024
   KEGG R00342

5. glycine synthase, EC 1.4.4.2, 1.8.1.4, 2.1.2.10
   glycine + (6S)-5,6,7,8-tetrahydrofolate + NAD(+) ⇌ NADH(2-) + CO(2) + NH4(+) + (6R)-5,10-methylenetetrahydrofolate  (intracellular)
   Genes: BGIGA_219 or BGIGA_438
   KEGG R01221

6. 5,10-Methylenetetrahydrofolate:glycine hydroxymethyltransferase, EC 2.1.2.1
   (6R)-5,10-methylenetetrahydrofolate + H2O + glycine ⇌ L-serine + (6S)-5,6,7,8-tetrahydrofolate  (intracellular)
   Genes: BGIGA_438
   KEGG R00945